Cardiolipin Biosynthesis CL(18:0/20:2(11Z,14Z)/20:4(5Z,8Z,11Z,14Z)/16:1(9Z)) (SMP0290579)

Organism: Mus musculus
Category: Metabolite Pathway / Metabolic

Summary:
Cardiolipin (CL) is an important component of the inner mitochondrial membrane where it constitutes about 20% of the total lipid composition. It is essential for the optimal function of numerous enzymes that are involved in mitochondrial energy metabolism (Wikipedia). Cardiolipin biosynthesis occurs mainly in the mitochondria, but there also exists an alternative synthesis route for CDP-diacylglycerol that takes place in the endoplasmic reticulum. This second route may supplement this pathway. All membrane-localized enzymes are coloured dark green in the image. First, dihydroxyacetone phosphate (or glycerone phosphate) from glycolysis is used by the cytosolic enzyme glycerol-3-phosphate dehydrogenase [NAD(+)] to synthesize sn-glycerol 3-phosphate. Second, the mitochondrial outer membrane enzyme glycerol-3-phosphate acyltransferase esterifies an acyl-group to the sn-1 position of sn-glycerol 3-phosphate to form 1-acyl-sn-glycerol 3-phosphate (lysophosphatidic acid or LPA). Third, the enzyme 1-acyl-sn-glycerol-3-phosphate acyltransferase converts LPA into phosphatidic acid (PA or 1,2-diacyl-sn-glycerol 3-phosphate) by esterifying an acyl-group to the sn-2 position of the glycerol backbone. PA is then transferred to the inner mitochondrial membrane to continue cardiolipin synthesis. Fourth, magnesium-dependent phosphatidate cytidylyltransferase catalyzes the conversion of PA into CDP-diacylglycerol. Fifth, CDP-diacylglycerol--glycerol-3-phosphate 3-phosphatidyltransferase synthesizes phosphatidylglycerophosphate (PGP). Sixth, phosphatidylglycerophosphatase and protein-tyrosine phosphatase dephosphorylates PGP to form phosphatidylglycerol (PG). Last, cardiolipin synthase catalyzes the synthesis of cardiolipin by transferring a phosphatidyl group from a second CDP-diacylglycerol to PG. It requires a divalent metal cation cofactor.

Reactions among these elements:
1. Dihydroxyacetone phosphate + NADH => Glycerol 3-phosphate + NAD; catalysed by Glycerol-3-phosphate dehydrogenase [NAD(+)], cytoplasmic (Gpd1)
2. LysoPA(18:0/0:0) + Eicosadienoyl-CoA => Coenzyme A + PA(18:0/20:2(11Z,14Z)); catalysed by 1-Acyl-sn-glycerol-3-phosphate acyltransferase epsilon

Proteins:
Glycerol-3-phosphate dehydrogenase [NAD(+)], cytoplasmic (Gpd1, P13707); Glycerol-3-phosphate dehydrogenase [NAD(+)], cytoplasmic (Gpd1, Q5DTS5); 1-Acyl-sn-glycerol-3-phosphate acyltransferase epsilon (Agpat5, Q9D1E8); 1-acyl-sn-glycerol-3-phosphate acyltransferase epsilon (Agpat5, Q8CGN6); Phosphatidate cytidylyltransferase 2 (Cds2, Q99L43); Phosphatidate cytidylyltransferase 2 (Cds2, Q6NSU1); CDP-diacylglycerol--glycerol-3-phosphate 3-phosphatidyltransferase, mitochondrial (Pgs1, Q8BHF7); CDP-diacylglycerol--glycerol-3-phosphate 3-phosphatidyltransferase, mitochondrial (Pgs1, Q8R4R7); Phosphatidylglycerophosphatase and protein-tyrosine phosphatase 1 (Ptpmt1, Q66GT5); Phosphatidylglycerophosphatase and protein-tyrosine phosphatase 1 (Ptpmt1, Q9D622); Glycerol-3-phosphate acyltransferase; Cardiolipin synthase

Genes in the diagram:
Gpam, Crls1

Metabolites:
CDP-DG(20:4(5Z,8Z,11Z,14Z)/16:1(9Z)); Coenzyme A; Cytidine monophosphate; Cytidine triphosphate; Dihydroxyacetone phosphate; Eicosadienoyl-CoA; Glycerol 3-phosphate; Heptadecanoyl-CoA; Hydrogen Ion; LysoPA(18:0/0:0); NAD; NADH; PA(18:0/20:2(11Z,14Z)); PG(16:0/16:0); Phosphate; Pyrophosphate; Water

References:
PMID 3027100, PMID 3755721, PMID 3015943, PMID 1721057, PMID 16682971, PMID 16141072